# Vitamin B6 metabolism - Serratia plymuthica S13
KEGG pathway sry00750
Organism: Serratia plymuthica S13 (Prokaryotes > Bacteria > Enterobacteria > Serratia)
Derived from the reference map by orthology, which does not show that the pathway is active here.
Class: Metabolism > Metabolism of cofactors and vitamins

[Pyridoxal phosphate biosynthesis, erythrose-4P => pyridoxal-P (module M00124, complete in this genome)]
Step 1: D-Erythrose 4-phosphate <=> 4-Phospho-D-erythronate. D-Erythrose 4-phosphate + NAD+ + H2O <=> 4-Phospho-D-erythronate + NADH + H+ (R01825, EC 1.2.1.72). Catalysed by D-erythrose 4-phosphate dehydrogenase: gapA (M621_20965).
Step 2: 4-Phospho-D-erythronate <=> 2-Oxo-3-hydroxy-4-phosphobutanoate. 4-Phospho-D-erythronate + NAD+ <=> 2-Oxo-3-hydroxy-4-phosphobutanoate + NADH + H+ (R04210, EC 1.1.1.290). Catalysed by erythronate-4-phosphate dehydrogenase: M621_17685.
Step 3: 2-Oxo-3-hydroxy-4-phosphobutanoate <=> O-Phospho-4-hydroxy-L-threonine. O-Phospho-4-hydroxy-L-threonine + 2-Oxoglutarate <=> 2-Oxo-3-hydroxy-4-phosphobutanoate + L-Glutamate (R05085, EC 2.6.1.52). Catalysed by phosphoserine aminotransferase: M621_08725.
Step 4: O-Phospho-4-hydroxy-L-threonine => 2-Amino-3-oxo-4-phosphonooxybutyrate. O-Phospho-4-hydroxy-L-threonine + NAD+ <=> 2-Amino-3-oxo-4-phosphonooxybutyrate + NADH + H+ (R05681, EC 1.1.1.262). Catalysed by 4-hydroxythreonine-4-phosphate dehydrogenase: pdxA (M621_03115).
Step 5: 2-Amino-3-oxo-4-phosphonooxybutyrate => 3-Amino-2-oxopropyl phosphate. 2-Amino-3-oxo-4-phosphonooxybutyrate <=> 3-Amino-2-oxopropyl phosphate + CO2 (R07406, EC 1.1.1.262). Catalysed by 4-hydroxythreonine-4-phosphate dehydrogenase: pdxA.
Step 6: 3-Amino-2-oxopropyl phosphate => Pyridoxine phosphate. 3-Amino-2-oxopropyl phosphate + 1-Deoxy-D-xylulose 5-phosphate <=> Pyridoxine phosphate + Orthophosphate + 2 H2O (R05838, EC 2.6.99.2). Catalysed by pyridoxine 5-phosphate synthase: M621_19440.
Step 7: Pyridoxine phosphate => Pyridoxal phosphate. Pyridoxine phosphate + Oxygen <=> Hydrogen peroxide + Pyridoxal phosphate (R00278, EC 1.4.3.5). Catalysed by pyridoxamine 5'-phosphate oxidase: M621_11195.

[Further reactions]
* O-Phospho-4-hydroxy-L-threonine => 4-Hydroxy-L-threonine. O-Phospho-4-hydroxy-L-threonine + H2O <=> 4-Hydroxy-L-threonine + Orthophosphate (R05086, EC 4.2.3.1). Catalysed by threonine synthase: M621_02945.
* Pyridoxine <=> Pyridoxal. Pyridoxine + NADP+ <=> Pyridoxal + NADPH + H+ (R01708, EC 1.1.1.65). Catalysed by pyridoxine 4-dehydrogenase: M621_19725.
* Pyridoxal => Pyridoxal phosphate. ATP + Pyridoxal <=> ADP + Pyridoxal phosphate (R00174, EC 2.7.1.35). Catalysed by pyridoxine kinase: M621_11205, M621_13270.
* Pyridoxal phosphate => Pyridoxal. Pyridoxal phosphate + H2O <=> Pyridoxal + Orthophosphate (R00173, EC 3.1.3.74). Catalysed by pyridoxal phosphatase: M621_06580; sugar-phosphatase / pyridoxal phosphatase: M621_00790.
* Pyridoxine <=> Pyridoxal. Pyridoxine + Oxygen <=> Pyridoxal + Hydrogen peroxide (R01711, EC 1.4.3.5). Catalysed by pyridoxamine 5'-phosphate oxidase: M621_11195.
* Pyridoxine => Pyridoxine phosphate. ATP + Pyridoxine <=> ADP + Pyridoxine phosphate (R01909, EC 2.7.1.35). Catalysed by pyridoxine kinase: M621_11205, M621_13270.
* Pyridoxine phosphate => Pyridoxine. Pyridoxine + Orthophosphate <=> Pyridoxine phosphate + H2O (R01911, EC 3.1.3.74). Catalysed by sugar-phosphatase / pyridoxal phosphatase: M621_00790.
* Pyridoxamine phosphate => Pyridoxal phosphate. Pyridoxamine phosphate + H2O + Oxygen <=> Pyridoxal phosphate + Ammonia + Hydrogen peroxide (R00277, EC 1.4.3.5). Catalysed by pyridoxamine 5'-phosphate oxidase: M621_11195.
* Pyridoxamine <=> Pyridoxal. Pyridoxamine + H2O + Oxygen <=> Pyridoxal + Ammonia + Hydrogen peroxide (R01710, EC 1.4.3.5). Catalysed by pyridoxamine 5'-phosphate oxidase: M621_11195.
* Pyridoxamine => Pyridoxamine phosphate. ATP + Pyridoxamine <=> ADP + Pyridoxamine phosphate (R02493, EC 2.7.1.35). Catalysed by pyridoxine kinase: M621_11205, M621_13270.

[Modules complete in this genome]
* Pyridoxal phosphate biosynthesis, erythrose-4P => pyridoxal-P (M00124)
